# Aminoacyl-tRNA biosynthesis - Listeria monocytogenes SLCC2372 (serotype 1/2c)
KEGG pathway lmx00970
Organism: Listeria monocytogenes SLCC2372 (serotype 1/2c) (Prokaryotes > Bacteria > Bacilli > Listeria)
The steps and any description are KEGG's general ones. This genome's genes are matched to them by orthology.
Class: Genetic Information Processing > Translation

[Reactions]
- L-Tyrosine => L-Tyrosyl-tRNA(Tyr). ATP + L-Tyrosine + tRNA(Tyr) <=> AMP + Diphosphate + L-Tyrosyl-tRNA(Tyr) (R02918, EC 6.1.1.1). Catalysed by tyrosyl-tRNA synthetase: tyrS (LMOSLCC2372_1663).
- L-Alanine => L-Alanyl-tRNA. ATP + L-Alanine + tRNA(Ala) <=> AMP + Diphosphate + L-Alanyl-tRNA (R03038, EC 6.1.1.7). Catalysed by alanyl-tRNA synthetase: alaS (LMOSLCC2372_1566).
- L-Arginine => L-Arginyl-tRNA(Arg). ATP + L-Arginine + tRNA(Arg) <=> AMP + Diphosphate + L-Arginyl-tRNA(Arg) (R03646, EC 6.1.1.19). Catalysed by arginyl-tRNA synthetase: argS (LMOSLCC2372_2625).
- L-Asparagine => L-Asparaginyl-tRNA(Asn). ATP + L-Asparagine + tRNA(Asn) <=> AMP + Diphosphate + L-Asparaginyl-tRNA(Asn) (R03648, EC 6.1.1.22). Catalysed by asparaginyl-tRNA synthetase: asnS (LMOSLCC2372_1962).
- L-Asparaginyl-tRNA(Asn) => L-Aspartyl-tRNA(Asn). L-Asparaginyl-tRNA(Asn) + L-Glutamate + Orthophosphate + ADP <=> L-Aspartyl-tRNA(Asn) + L-Glutamine + ATP + H2O (R04212, EC 6.3.5.6). Catalysed by aspartyl-tRNA(Asn)/glutamyl-tRNA(Gln) amidotransferase subunit A: gatA (LMOSLCC2372_1821); aspartyl-tRNA(Asn)/glutamyl-tRNA(Gln) amidotransferase subunit B: gatB (LMOSLCC2372_1820); aspartyl-tRNA(Asn)/glutamyl-tRNA(Gln) amidotransferase subunit C: gatC (LMOSLCC2372_1822).
- L-Cysteine => L-Cysteinyl-tRNA(Cys). ATP + L-Cysteine + tRNA(Cys) <=> AMP + Diphosphate + L-Cysteinyl-tRNA(Cys) (R03650, EC 6.1.1.16). Catalysed by cysteinyl-tRNA synthetase: cysS (LMOSLCC2372_0241).
- L-Glutamate => L-Glutamyl-tRNA(Gln). ATP + L-Glutamate + tRNA(Gln) <=> AMP + Diphosphate + L-Glutamyl-tRNA(Gln) (R03651, EC 6.1.1.24). Catalysed by nondiscriminating glutamyl-tRNA synthetase: gltX (LMOSLCC2372_0239).
- Glutaminyl-tRNA => L-Glutamyl-tRNA(Gln). Glutaminyl-tRNA + L-Glutamate + Orthophosphate + ADP <=> L-Glutamyl-tRNA(Gln) + L-Glutamine + ATP + H2O (R03905, EC 6.3.5.7). Catalysed by aspartyl-tRNA(Asn)/glutamyl-tRNA(Gln) amidotransferase subunit A: gatA; aspartyl-tRNA(Asn)/glutamyl-tRNA(Gln) amidotransferase subunit B: gatB; aspartyl-tRNA(Asn)/glutamyl-tRNA(Gln) amidotransferase subunit C: gatC.
- Glycine => Glycyl-tRNA(Gly). ATP + Glycine + tRNA(Gly) <=> AMP + Diphosphate + Glycyl-tRNA(Gly) (R03654, EC 6.1.1.14). Catalysed by glycyl-tRNA synthetase alpha chain: glyQ (LMOSLCC2372_1521); glycyl-tRNA synthetase beta chain: glyS (LMOSLCC2372_1520).
- L-Histidine => L-Histidyl-tRNA(His). ATP + L-Histidine + tRNA(His) <=> AMP + Diphosphate + L-Histidyl-tRNA(His) (R03655, EC 6.1.1.21). Catalysed by histidyl-tRNA synthetase: hisS (LMOSLCC2372_1582).
- L-Isoleucine => L-Isoleucyl-tRNA(Ile). ATP + L-Isoleucine + tRNA(Ile) <=> AMP + Diphosphate + L-Isoleucyl-tRNA(Ile) (R03656, EC 6.1.1.5). Catalysed by isoleucyl-tRNA synthetase: ileS (LMOSLCC2372_2086).
- L-Leucine => L-Leucyl-tRNA. ATP + L-Leucine + tRNA(Leu) <=> AMP + Diphosphate + L-Leucyl-tRNA (R03657, EC 6.1.1.4). Catalysed by leucyl-tRNA synthetase: leuS (LMOSLCC2372_1725).
- L-Lysine => L-Lysyl-tRNA. ATP + L-Lysine + tRNA(Lys) <=> AMP + Diphosphate + L-Lysyl-tRNA (R03658, EC 6.1.1.6). Catalysed by lysyl-tRNA synthetase, class II: lysS (LMOSLCC2372_0230).
- L-Methionine => L-Methionyl-tRNA. ATP + L-Methionine + tRNA(Met) <=> AMP + Diphosphate + L-Methionyl-tRNA (R03659, EC 6.1.1.10). Catalysed by methionyl-tRNA synthetase: metS (LMOSLCC2372_0178).
- L-Methionyl-tRNA + 10-Formyltetrahydrofolate <=> Tetrahydrofolate + N-Formylmethionyl-tRNA (R03940, EC 2.1.2.9). Catalysed by methionyl-tRNA formyltransferase: fmt (LMOSLCC2372_1889).
- L-Phenylalanine => L-Phenylalanyl-tRNA(Phe). ATP + L-Phenylalanine + tRNA(Phe) <=> AMP + Diphosphate + L-Phenylalanyl-tRNA(Phe) (R03660, EC 6.1.1.20). Catalysed by phenylalanyl-tRNA synthetase alpha chain: pheS (LMOSLCC2372_1217); phenylalanyl-tRNA synthetase beta chain: pheT (LMOSLCC2372_1218).
- L-Proline => L-Prolyl-tRNA(Pro). ATP + L-Proline + tRNA(Pro) <=> AMP + Diphosphate + L-Prolyl-tRNA(Pro) (R03661, EC 6.1.1.15). Catalysed by prolyl-tRNA synthetase: proS (LMOSLCC2372_1380).
- L-Serine => L-Seryl-tRNA(Ser). ATP + L-Serine + tRNA(Ser) <=> AMP + Diphosphate + L-Seryl-tRNA(Ser) (R03662, EC 6.1.1.11). Catalysed by seryl-tRNA synthetase: serS (LMOSLCC2372_2826).
- L-Threonine => L-Threonyl-tRNA(Thr). ATP + L-Threonine + tRNA(Thr) <=> AMP + Diphosphate + L-Threonyl-tRNA(Thr) (R03663, EC 6.1.1.3). Catalysed by threonyl-tRNA synthetase: thrS (LMOSLCC2372_1622).
- L-Tryptophan => L-Tryptophanyl-tRNA(Trp). ATP + L-Tryptophan + tRNA(Trp) <=> AMP + Diphosphate + L-Tryptophanyl-tRNA(Trp) (R03664, EC 6.1.1.2). Catalysed by tryptophanyl-tRNA synthetase: trpS (LMOSLCC2372_2266).
- L-Valine => L-Valyl-tRNA(Val). ATP + L-Valine + tRNA(Val) <=> AMP + Diphosphate + L-Valyl-tRNA(Val) (R03665, EC 6.1.1.9). Catalysed by valyl-tRNA synthetase: valS (LMOSLCC2372_1615).
- L-Aspartate => L-Aspartyl-tRNA(Asp). tRNA(Asp) + L-Aspartate + ATP <=> L-Aspartyl-tRNA(Asp) + Diphosphate + AMP (R05577, EC 6.1.1.12). Catalysed by aspartyl-tRNA synthetase: aspS (LMOSLCC2372_1581).
- L-Glutamate => L-Glutamyl-tRNA(Glu). tRNA(Glu) + L-Glutamate + ATP <=> L-Glutamyl-tRNA(Glu) + Diphosphate + AMP (R05578, EC 6.1.1.24). Catalysed by nondiscriminating glutamyl-tRNA synthetase: gltX.
- L-Serine => L-Seryl-tRNA(Sec). ATP + L-Serine + tRNA(Sec) <=> AMP + Diphosphate + L-Seryl-tRNA(Sec) (R08218, EC 6.1.1.11). Catalysed by seryl-tRNA synthetase: serS.

[Other genes on the map]
- tRNA-Ala_(TGC) (LMOSLCC2372tRNA10): tRNA-Ala [K14218]
- tRNA-Ala_(TGC) (LMOSLCC2372tRNA30): tRNA-Ala [K14218]
- tRNA-Ala_(TGC) (LMOSLCC2372tRNA60): tRNA-Ala [K14218]
- tRNA-Ala_(TGC) (LMOSLCC2372tRNA65): tRNA-Ala [K14218]
- tRNA-Arg_(TCT) (LMOSLCC2372tRNA17): tRNA-Arg [K14219]
- tRNA-Arg_(ACG) (LMOSLCC2372tRNA32): tRNA-Arg [K14219]
- tRNA-Arg_(ACG) (LMOSLCC2372tRNA08): tRNA-Arg [K14219]
- tRNA-Arg_(CCT) (LMOSLCC2372tRNA39): tRNA-Arg [K14219]
- tRNA-Arg_(CCG) (LMOSLCC2372tRNA62): tRNA-Arg [K14219]
- tRNA-Asn_(GTT) (LMOSLCC2372tRNA59): tRNA-Asn [K14220]
- tRNA-Asn_(GTT) (LMOSLCC2372tRNA64): tRNA-Asn [K14220]
- tRNA-Asn_(GTT) (LMOSLCC2372tRNA12): tRNA-Asn [K14220]
- tRNA-Asn_(GTT) (LMOSLCC2372tRNA20): tRNA-Asn [K14220]
- tRNA-Asp_(GTC) (LMOSLCC2372tRNA54): tRNA-Asp [K14221]
- tRNA-Asp_(GTC) (LMOSLCC2372tRNA15): tRNA-Asp [K14221]
- tRNA-Asp_(GTC) (LMOSLCC2372tRNA25): tRNA-Asp [K14221]
- tRNA-Cys_(GCA) (LMOSLCC2372tRNA47): tRNA-Cys [K14222]
- tRNA-Gln_(TTG) (LMOSLCC2372tRNA44): tRNA-Gln [K14223]
- tRNA-Gln_(TTG) (LMOSLCC2372tRNA49): tRNA-Gln [K14223]
- tRNA-Glu_(TTC) (LMOSLCC2372tRNA57): tRNA-Glu [K14224]
- tRNA-Glu_(TTC) (LMOSLCC2372tRNA14): tRNA-Glu [K14224]
- tRNA-Glu_(TTC) (LMOSLCC2372tRNA18): tRNA-Glu [K14224]
- tRNA-Glu_(TTC) (LMOSLCC2372tRNA41): tRNA-Glu [K14224]
- tRNA-Gly_(GCC) (LMOSLCC2372tRNA34): tRNA-Gly [K14225]
- tRNA-Gly_(GCC) (LMOSLCC2372tRNA06): tRNA-Gly [K14225]
- tRNA-Gly_(TCC) (LMOSLCC2372tRNA16): tRNA-Gly [K14225]
- tRNA-Gly_(TCC) (LMOSLCC2372tRNA22): tRNA-Gly [K14225]
- tRNA-Gly_(GCC) (LMOSLCC2372tRNA48): tRNA-Gly [K14225]
- tRNA-His_(GTG) (LMOSLCC2372tRNA50): tRNA-His [K14226]
- tRNA-His_(GTG) (LMOSLCC2372tRNA23): tRNA-His [K14226]
- tRNA-Ile_(GAT) (LMOSLCC2372tRNA61): tRNA-Ile [K14227]
- tRNA-Ile_(GAT) (LMOSLCC2372tRNA66): tRNA-Ile [K14227]
- tRNA-Ile_(GAT) (LMOSLCC2372tRNA21): tRNA-Ile [K14227]
- tRNA-Leu_(TAG) (LMOSLCC2372tRNA05): tRNA-Leu [K14228]
- tRNA-Leu_(TAA) (LMOSLCC2372tRNA07): tRNA-Leu [K14228]
- tRNA-Leu_(TAA) (LMOSLCC2372tRNA33): tRNA-Leu [K14228]
- tRNA-Leu_(TAG) (LMOSLCC2372tRNA35): tRNA-Leu [K14228]
- tRNA-Leu_(GAG) (LMOSLCC2372tRNA40): tRNA-Leu [K14228]
- tRNA-Leu_(CAA) (LMOSLCC2372tRNA46): tRNA-Leu [K14228]
- tRNA-Lys_(CTT) (LMOSLCC2372tRNA01): tRNA-Lys [K14229]
- tRNA-Lys_(TTT) (LMOSLCC2372tRNA45): tRNA-Lys [K14229]
- tRNA-Lys_(TTT) (LMOSLCC2372tRNA36): tRNA-Lys [K14229]
- tRNA-Lys_(TTT) (LMOSLCC2372tRNA04): tRNA-Lys [K14229]
- tRNA-Met_(CAT) (LMOSLCC2372tRNA26): tRNA-Met [K14230]
- tRNA-Met_(CAT) (LMOSLCC2372tRNA28): tRNA-Met [K14230]
- tRNA-Met_(CAT) (LMOSLCC2372tRNA29): tRNA-Met [K14230]
- tRNA-Met_(CAT) (LMOSLCC2372tRNA55): tRNA-Met [K14230]
- tRNA-Phe_(GAA) (LMOSLCC2372tRNA24): tRNA-Phe [K14231]
- tRNA-Phe_(GAA) (LMOSLCC2372tRNA53): tRNA-Phe [K14231]
- tRNA-Pro_(TGG) (LMOSLCC2372tRNA31): tRNA-Pro [K14232]
- tRNA-Pro_(TGG) (LMOSLCC2372tRNA09): tRNA-Pro [K14232]
- tRNA-Ser_(CGA) (LMOSLCC2372tRNA11): tRNA-Ser [K14233]
- tRNA-Ser_(GCT) (LMOSLCC2372tRNA13): tRNA-Ser [K14233]
- tRNA-Ser_(GCT) (LMOSLCC2372tRNA19): tRNA-Ser [K14233]
- tRNA-Ser_(TGA) (LMOSLCC2372tRNA27): tRNA-Ser [K14233]
- tRNA-Ser_(GGA) (LMOSLCC2372tRNA58): tRNA-Ser [K14233]
- tRNA-Thr_(GGT) (LMOSLCC2372tRNA63): tRNA-Thr [K14234]
- tRNA-Thr_(TGT) (LMOSLCC2372tRNA03): tRNA-Thr [K14234]
- tRNA-Thr_(TGT) (LMOSLCC2372tRNA37): tRNA-Thr [K14234]
- tRNA-Thr_(CGT) (LMOSLCC2372tRNA42): tRNA-Thr [K14234]
- tRNA-Trp_(CCA) (LMOSLCC2372tRNA51): tRNA-Trp [K14235]
- tRNA-Tyr_(GTA) (LMOSLCC2372tRNA43): tRNA-Tyr [K14236]
- tRNA-Tyr_(GTA) (LMOSLCC2372tRNA52): tRNA-Tyr [K14236]
- tRNA-Val_(GAC) (LMOSLCC2372tRNA67): tRNA-Val [K14237]
- tRNA-Val_(TAC) (LMOSLCC2372tRNA02): tRNA-Val [K14237]
- tRNA-Val_(TAC) (LMOSLCC2372tRNA38): tRNA-Val [K14237]
- tRNA-Val_(TAC) (LMOSLCC2372tRNA56): tRNA-Val [K14237]
